Bacillus_subtilis_subsp__subtilis_str__168_SEED_model (cdanielmachado/carveme_paper): Butanoate metabolism
Organism: Bacillus subtilis
7 reactions and 13 genes.
The model file names no subsystems; reactions are grouped by the subsystem or pathway that their identifiers have in BiGG, VMH, KEGG or MetaCyc, so a group may be only a fragment of its pathway.

1. R Butane 2 3 diol NAD plus oxidoreductase (rxn02112_c0), EC 1.1.1.4
   NAD + BDOH <-> NADH + H+ + ACTN  (cytosol_0)
   Genes: bdhA [BSU06240]

2. Acetoin racemase (rxn02115_c0), EC 5.1.2.4
   ACTN <-> (S)-Acetoin  (cytosol_0)
   Genes: rpe [BSU15790]

3. Butanoyl-CoA:acetate CoA-transferase (rxn00875_c0), EC 2.8.3.8
   Acetate + Butyryl-CoA <-> Acetyl-CoA + Butyrate  (cytosol_0)
   Genes: yodR [BSU19720] and yodS [BSU19730]

4. ATP butanoate 1 phosphotransferase (rxn01236_c0), EC 2.7.2.7
   ATP + Butyrate <-> ADP + Butanoylphosphate  (cytosol_0)
   Genes: buk [BSU24070]

5. rxn02527 (rxn02527_c0), EC 1.1.1.-
   NADH + H+ + Butanal <-> NAD + n-Butanol  (cytosol_0)
   Genes: unknown gene and (bdhJ [BSU31370] or bdhK [BSU31360])

6. Malate NAD plus oxidoreductase decarboxylating (rxn00160_c0), EC 1.1.1.83
   NAD + D-Malate -> NADH + CO2 + Pyruvate  (cytosol_0)
   Genes: ycsA [BSU04000] and ycsA [BSU04000]

7. Acetoacetate:CoA ligase (AMP-forming) (rxn00988_c0), EC 6.2.1.16
   ATP + CoA + Acetoacetate -> PPi + AMP + H+ + Acetoacetyl-CoA  (cytosol_0)
   Genes: ldeI [BSU18250] and (yhfT [BSU10360] or ldeI [BSU18250] or ydaB [BSU04170] or lcfB [BSU10270] or lcfA [BSU28560])